One subsystem of 1349827.3 (emmamglass/PATHGENN), a genome-scale metabolic model of Campylobacter jejuni subsp. jejuni M129: 18 reactions and 20 genes.
The model file names no subsystems; reactions are grouped by the subsystem or pathway that their identifiers have in BiGG, VMH, KEGG or MetaCyc, so a group may be only a fragment of its pathway.
Gene identifiers with a prefix, such as cjer:H730_05535, appear to be sequence matches in KEGG and can belong to other species.

1. ATP:oxaloacetate carboxy-lyase (transphosphorylating), EC 4.1.1.49
   ATP + Oxaloacetate <=> ADP + CO2 + Phosphoenolpyruvate  (cytosol)
   Genes: cjer:H730_05535

2. 14-3-2-protein, EC 4.2.1.11
   2-Phospho-D-glycerate <=> H2O + Phosphoenolpyruvate  (cytosol)
   Genes: cjj:CJJ81176_1668

3. ATP:pyruvate 2-O-phosphotransferase, EC 2.7.1.40
   ADP + Phosphoenolpyruvate + H+ <=> ATP + Pyruvate  (cytosol)
   Genes: cjer:H730_02525

4. pyruvate synthase, EC 1.2.7.-, 1.2.7.1
   CoA + Pyruvate + 2 Oxidizedferredoxin <=> CO2 + Acetyl-CoA + H+ + 2 Reducedferredoxin  (cytosol)
   Genes: cje:Cj0536 or cje:Cj0537 or cje:Cj1476c

5. pyruvate dehydrogenase E1 component alpha subunit, EC 1.2.4.1, 2.2.1.6, 4.1.1.1
   Pyruvate + TPP + H+ => CO2 + 2-Hydroxyethyl-ThPP  (cytosol)
   Genes: cjl:PJ17_02780 or cje:Cj0575

6. (S)-Lactate:NAD+ oxidoreductase, EC 1.1.1.27
   L-Lactate + NAD <=> NADH + Pyruvate + H+  (cytosol)
   Genes: cjl:PJ17_05965

7. Acetyl-Coa Synthetase, EC 6.2.1.1
   ATP + CoA + Acetate => PPi + AMP + Acetyl-CoA + H+  (cytosol)
   Genes: cjl:PJ17_08015

8. Phosphoglucomutase, EC 5.4.2.2, 5.4.2.5
   Glucose-1-phosphate <=> D-glucose-6-phosphate  (cytosol)
   Genes: cjl:PJ17_07405 or scou:SCORR_v1c07590

9. Glucose-6-Phosphate Isomerase, EC 5.1.3.15, 5.3.1.9
   D-glucose-6-phosphate <=> beta-D-Glucose 6-phosphate  (cytosol)
   Genes: cjs:CJS3_1613

10. Glucose-6-Phosphate Isomerase, EC 5.3.1.9
   beta-D-Glucose 6-phosphate <=> D-fructose-6-phosphate  (cytosol)
   Genes: cjs:CJS3_1613

11. RXN-6182, EC 5.3.1.9
   6-O-phosphonato-alpha-D-glucopyranose <=> 6-O-phosphonato-beta-D-fructofuranose  (cytosol)
   Genes: cjs:CJS3_1613

12. D-fructose 1,6-diphosphatase, EC 3.1.3.11
   H2O + 1,6-di-O-phosphonato-beta-D-fructofuranose <=> Phosphate + 6-O-phosphonato-beta-D-fructofuranose  (cytosol)
   Genes: cjl:PJ17_04065

13. ALCOHOL-DEHYDROG-RXN, EC 1.1.1.1, 1.1.1.71
   Ethanol + NAD <=> NADH + H+ + Acetaldehyde  (cytosol)
   Genes: xyl:ET495_11770

14. 3-PGK, EC 2.7.2.3
   ATP + 3-Phosphoglycerate <=> ADP + 1,3-Bisphospho-D-glycerate  (cytosol)
   Genes: cjm:CJM1_1359

15. 3-phosphoglyceraldehyde dehydrogenase, EC 1.2.1.12, 1.2.1.59
   NAD + Phosphate + Glyceraldehyde3-phosphate <=> 1,3-Bisphospho-D-glycerate + NADH + H+  (cytosol)
   Genes: cjl:PJ17_07385

16. 1,6-Diphosphofructose aldolase, EC 4.1.2.13
   1,6-di-O-phosphonato-beta-D-fructofuranose <=> Glycerone-phosphate + Glyceraldehyde3-phosphate  (cytosol)
   Genes: cje:Cj0597

17. Triosephosphate Isomerase, EC 5.3.1.1
   Glyceraldehyde3-phosphate <=> Glycerone-phosphate  (cytosol)
   Genes: cjl:PJ17_07375

18. 2-Phospho-D-glycerate 2,3-phosphomutase, EC 5.4.2.1, 5.4.2.11, 5.4.2.12
   3-Phosphoglycerate <=> 2-Phospho-D-glycerate  (cytosol)
   Genes: cju:C8J_0409

Subsystem: Glycolysis / Gluconeogenesis